bja00680 in an organism or community that the file does not name
Subsystem of nodulatedPlant (diCenzo-Lab/011_2023_Soybean_FBA), a genome-scale metabolic model of an organism or community that the file does not name. It holds 18 reactions and 58 genes.
The model file names no subsystems; reactions are grouped by the subsystem or pathway that their identifiers have in BiGG, VMH, KEGG or MetaCyc, so a group may be only a fragment of its pathway.

- Bacteroid_ac + Bacteroid_atp → Bacteroid_actp + Bacteroid_adp in the cytosol. Bacteroid_ACKr, encoded by Bacteroid_bll2517 or Bacteroid_blr3458.
- Bacteroid_accoa + Bacteroid_pi ⇌ Bacteroid_actp + Bacteroid_coa in the cytosol. Bacteroid_PTAr, encoded by Bacteroid_blr3457.
- Bacteroid_ac + Bacteroid_atp + Bacteroid_coa → Bacteroid_accoa + Bacteroid_amp + Bacteroid_ppi in the cytosol. Bacteroid_ACS, encoded by Bacteroid_bll0975 or Bacteroid_bll7367 or Bacteroid_blr0107 or Bacteroid_blr0573 or Bacteroid_blr3958.
- Bacteroid_h2o2 + Bacteroid_meoh → Bacteroid_fald + 2 Bacteroid_h2o in the cytosol. Bacteroid_CAT2, encoded by Bacteroid_blr0778 and (Bacteroid_bll0292 or Bacteroid_blr6251).
- Bacteroid_fald + Bacteroid_gthrd ⇌ Bacteroid_hmgth in the cytosol. Bacteroid_FALGTHLs, encoded by Bacteroid_blr6216.
- Bacteroid_hmgth + Bacteroid_nad ⇌ Bacteroid_Sfglutth + Bacteroid_h + Bacteroid_nadh in the cytosol. Bacteroid_FALDH2, encoded by Bacteroid_bll7898 or Bacteroid_bll7981 or Bacteroid_blr6215.
- Bacteroid_Sfglutth + Bacteroid_h2o → Bacteroid_for + Bacteroid_gthrd + Bacteroid_h in the cytosol. Bacteroid_SFGTHi, encoded by Bacteroid_blr6186.
- Bacteroid_for + Bacteroid_nad ⇌ Bacteroid_co2 + Bacteroid_nadh in the cytosol. Bacteroid_FDH, encoded by (Bacteroid_bll3136 or Bacteroid_bll5478 or Bacteroid_blr2317) and (Bacteroid_bll3137 or Bacteroid_bll5476) and (Bacteroid_bll3138 or Bacteroid_bll5475) and Bacteroid_blr2316 and Bacteroid_bsl3134.
- Bacteroid_acceptor + Bacteroid_co + Bacteroid_h2o ⇌ Bacteroid_co2 + Bacteroid_donorh2 in the cytosol. Bacteroid_COOR, encoded by (Bacteroid_bll3376 or Bacteroid_bll5665 or Bacteroid_bll6238 or Bacteroid_blr0335 or Bacteroid_blr3352) and (Bacteroid_bll3968 or Bacteroid_bll5914 or Bacteroid_bll6237 or Bacteroid_bll7271 or Bacteroid_blr0336 or Bacteroid_blr3350) and (Bacteroid_bll5664 or Bacteroid_bll6239 or Bacteroid_blr0337 or Bacteroid_blr3351).
- Bacteroid_5mthf + Bacteroid_nadp ⇌ 2 Bacteroid_h + Bacteroid_mlthf + Bacteroid_nadph in the cytosol. Bacteroid_MTHFR3, encoded by Bacteroid_bll1419.
- Bacteroid_2pg ⇌ Bacteroid_h2o + Bacteroid_pep in the cytosol. Bacteroid_ENO, encoded by Bacteroid_bll4794.
- Bacteroid_atp + Bacteroid_h2o + Bacteroid_pyr → Bacteroid_amp + 2 Bacteroid_h + Bacteroid_pep + Bacteroid_pi in the cytosol. Bacteroid_PPS, encoded by Bacteroid_blr4655.
- Bacteroid_h2o + Bacteroid_pser__L → Bacteroid_pi + Bacteroid_ser__L in the cytosol. Bacteroid_PSP_L, encoded by Bacteroid_blr6505.
- Bacteroid_glx + Bacteroid_ser__L ⇌ Bacteroid_gly + Bacteroid_hpyr in the cytosol. Bacteroid_SGLYAT, encoded by Bacteroid_bll6037 or Bacteroid_bll6039 or Bacteroid_blr0373.
- 2 Bacteroid_MNXM169 + 2 Bacteroid_MNXM1 → 2 Bacteroid_MNXM178 + 2 Bacteroid_MNXM195 in the extracellular space. Bacteroid_FDXNH, encoded by Bacteroid_bll6944.
- Bacteroid_2pg ⇌ Bacteroid_3pg in the cytosol. Bacteroid_PGM, encoded by Bacteroid_blr0686.
- Bacteroid_3pg + Bacteroid_nad → Bacteroid_3php + Bacteroid_h + Bacteroid_nadh in the cytosol. Bacteroid_PGCDr, encoded by Bacteroid_bll2918 or Bacteroid_bll6549 or Bacteroid_bll6814 or Bacteroid_bll7401 or Bacteroid_bll7965 or Bacteroid_blr3173 or Bacteroid_blr4558 or Bacteroid_blr7063.
- Bacteroid_3php + Bacteroid_glu__L ⇌ Bacteroid_akg + Bacteroid_pser__L in the cytosol. Bacteroid_PSERTr, encoded by Bacteroid_bll7402.